L-threonine biosynthesis in [Clostridium] innocuum
Subsystem of I46 (AGStecher/OMM12-Resource), a genome-scale metabolic model of [Clostridium] innocuum. It holds 3 reactions and 2 genes.

reaction | equation | compartment | EC | gene rule | PMID
ATP:L-homoserine O-phosphotransferase | ATP + L-Homoserine => H+ + ADP + O-Phospho-L-homoserine | cytosol | 2.7.1.39 | QQR25254_1 | -
O-phospho-L-homoserine phosphate-lyase (adding water;L-threonine-forming) | H2O + O-Phospho-L-homoserine <=> Phosphate + L-Threonine | cytosol | 4.2.3.1 | QQR25253_1 | -
O-Phospho-4-hydroxy-L-threonine phospho-lyase (adding water) | H2O + 4-(Phosphonooxy)-threonine <=> Phosphate + 4-Hydroxy-L-threonine | cytosol | 4.2.3.1 | QQR25253_1 | -

Genes: QQR25253_1, QQR25254_1